Cardiolipin Biosynthesis CL(20:4(5Z,8Z,11Z,14Z)/22:6(4Z,7Z,10Z,13Z,16Z,19Z)/16:0/16:1(9Z)) (SMP0343718)

Organism: Mus musculus
Category: Metabolite Pathway / Metabolic

Summary
Cardiolipin (CL) is an important component of the inner mitochondrial membrane where it constitutes about 20% of the total lipid composition. It is essential for the optimal function of numerous enzymes that are involved in mitochondrial energy metabolism (Wikipedia). Cardiolipin biosynthesis occurs mainly in the mitochondria, but there also exists an alternative synthesis route for CDP-diacylglycerol that takes place in the endoplasmic reticulum. This second route may supplement this pathway. All membrane-localized enzymes are coloured dark green in the image. First, dihydroxyacetone phosphate (or glycerone phosphate) from glycolysis is used by the cytosolic enzyme glycerol-3-phosphate dehydrogenase [NAD(+)] to synthesize sn-glycerol 3-phosphate. Second, the mitochondrial outer membrane enzyme glycerol-3-phosphate acyltransferase esterifies an acyl-group to the sn-1 position of sn-glycerol 3-phosphate to form 1-acyl-sn-glycerol 3-phosphate (lysophosphatidic acid or LPA). Third, the enzyme 1-acyl-sn-glycerol-3-phosphate acyltransferase converts LPA into phosphatidic acid (PA or 1,2-diacyl-sn-glycerol 3-phosphate) by esterifying an acyl-group to the sn-2 position of the glycerol backbone. PA is then transferred to the inner mitochondrial membrane to continue cardiolipin synthesis. Fourth, magnesium-dependent phosphatidate cytidylyltransferase catalyzes the conversion of PA into CDP-diacylglycerol. Fifth, CDP-diacylglycerol--glycerol-3-phosphate 3-phosphatidyltransferase synthesizes phosphatidylglycerophosphate (PGP). Sixth, phosphatidylglycerophosphatase and protein-tyrosine phosphatase dephosphorylates PGP to form phosphatidylglycerol (PG). Last, cardiolipin synthase catalyzes the synthesis of cardiolipin by transferring a phosphatidyl group from a second CDP-diacylglycerol to PG. It requires a divalent metal cation cofactor.

Reactions among these elements
1. Dihydroxyacetone phosphate + NADH => Glycerol 3-phosphate + NAD; enzyme: Glycerol-3-phosphate dehydrogenase [NAD(+)], cytoplasmic (Gpd1)
2. Arachidonyl-CoA + Glycerol 3-phosphate => Coenzyme A + LysoPA(20:4(5Z,8Z,11Z,14Z)/0:0); enzyme: Glycerol-3-phosphate acyltransferase (Gpam)
3. LysoPA(20:4(5Z,8Z,11Z,14Z)/0:0) + Docosahexaenoyl-CoA => PA(20:4(5Z,8Z,11Z,14Z)/22:6(4Z,7Z,10Z,13Z,16Z,19Z)) + Coenzyme A; enzyme: 1-Acyl-sn-glycerol-3-phosphate acyltransferase epsilon (Agpat5)
4. Cytidine triphosphate + PA(20:4(5Z,8Z,11Z,14Z)/22:6(4Z,7Z,10Z,13Z,16Z,19Z)) => Pyrophosphate + CDP-DG(20:4(5Z,8Z,11Z,14Z)/22:6(4Z,7Z,10Z,13Z,16Z,19Z)); enzyme: Phosphatidate cytidylyltransferase 2 (Cds2)
5. CDP-DG(20:4(5Z,8Z,11Z,14Z)/22:6(4Z,7Z,10Z,13Z,16Z,19Z)) + Glycerol 3-phosphate => PGP(20:4(5Z,8Z,11Z,14Z)/22:6(4Z,7Z,10Z,13Z,16Z,19Z)) + Cytidine monophosphate; enzyme: CDP-diacylglycerol--glycerol-3-phosphate 3-phosphatidyltransferase, mitochondrial (Pgs1)

Proteins
Glycerol-3-phosphate dehydrogenase [NAD(+)], cytoplasmic (Gpd1, P13707); Glycerol-3-phosphate dehydrogenase [NAD(+)], cytoplasmic (Gpd1, Q5DTS5); 1-Acyl-sn-glycerol-3-phosphate acyltransferase epsilon (Agpat5, Q9D1E8); 1-acyl-sn-glycerol-3-phosphate acyltransferase epsilon (Agpat5, Q8CGN6); Phosphatidate cytidylyltransferase 2 (Cds2, Q99L43); Phosphatidate cytidylyltransferase 2 (Cds2, Q6NSU1); CDP-diacylglycerol--glycerol-3-phosphate 3-phosphatidyltransferase, mitochondrial (Pgs1, Q8BHF7); CDP-diacylglycerol--glycerol-3-phosphate 3-phosphatidyltransferase, mitochondrial (Pgs1, Q8R4R7); Phosphatidylglycerophosphatase and protein-tyrosine phosphatase 1 (Ptpmt1, Q66GT5); Phosphatidylglycerophosphatase and protein-tyrosine phosphatase 1 (Ptpmt1, Q9D622); Glycerol-3-phosphate acyltransferase; Cardiolipin synthase

Genes in the diagram
Gpam, Crls1

Metabolites
Arachidonyl-CoA; CDP-DG(16:0/16:1(9Z)); CDP-DG(20:4(5Z,8Z,11Z,14Z)/22:6(4Z,7Z,10Z,13Z,16Z,19Z)); Coenzyme A; Cytidine monophosphate; Cytidine triphosphate; Dihydroxyacetone phosphate; Docosahexaenoyl-CoA; Glycerol 3-phosphate; Hydrogen Ion; LysoPA(20:4(5Z,8Z,11Z,14Z)/0:0); NAD; NADH; PA(20:4(5Z,8Z,11Z,14Z)/22:6(4Z,7Z,10Z,13Z,16Z,19Z)); PG(16:0/16:0); PGP(20:4(5Z,8Z,11Z,14Z)/22:6(4Z,7Z,10Z,13Z,16Z,19Z)); Phosphate; Pyrophosphate; Water

References
PMID 3027100, PMID 3755721, PMID 3015943, PMID 1721057, PMID 16682971, PMID 16141072